Tyrosine, Tryptophan, and Phenylalanine Metabolism in Achromobacter xylosoxidans
Subsystem of Achromobacter xylosoxidans PCF1_G1418 (cristalzucsd/Achromobacter_xylosoxidans), a genome-scale metabolic model of Achromobacter xylosoxidans. It holds 22 reactions and 42 genes.
The model file names no subsystems; reactions are grouped by the subsystem or pathway that their identifiers have in BiGG, VMH, KEGG or MetaCyc, so a group may be only a fragment of its pathway.

1. 3-deoxy-D-arabino-heptulosonate 7-phosphate synthetase, EC 2.5.1.54
   Phosphoenolpyruvate + D-Erythrose 4-phosphate + H2O => Phosphate + 2-Dehydro-3-deoxy-D-arabino-heptonate 7-phosphate  (cytoplasm)
   Genes: fig|222.450.peg.57 or fig|222.450.peg.4549

2. 3-dehydroquinate synthase, EC 4.2.3.4
   2-Dehydro-3-deoxy-D-arabino-heptonate 7-phosphate => Phosphate + 3-Dehydroquinate  (cytoplasm)
   Genes: fig|222.450.peg.1840

3. 3-dehydroquinate dehydratase, irreversible, EC 4.2.1.10
   3-Dehydroquinate => 3-Dehydroshikimate + H2O  (cytoplasm)
   Genes: fig|222.450.peg.1090

4. Shikimate dehydrogenase, EC 1.1.1.25, 1.1.1.282
   H+ + 3-Dehydroshikimate + NADPH <=> Shikimate + NADP+  (cytoplasm)
   Genes: fig|222.450.peg.1102 or fig|222.450.peg.1102 or fig|222.450.peg.3437 or fig|222.450.peg.2210

5. Shikimate kinase, EC 2.7.1.71
   Shikimate + ATP => H+ + ADP + Shikimate 5-phosphate  (cytoplasm)
   Genes: fig|222.450.peg.1839

6. 3-phosphoshikimate 1-carboxyvinyltransferase, EC 2.5.1.19
   Phosphoenolpyruvate + Shikimate 5-phosphate <=> Phosphate + 5-O-(1-Carboxyvinyl)-3-phosphoshikimate  (cytoplasm)
   Genes: fig|222.450.peg.231

7. Chorismate synthase, EC 4.2.3.5
   5-O-(1-Carboxyvinyl)-3-phosphoshikimate => Phosphate + Chorismate  (cytoplasm)
   Genes: fig|222.450.peg.5465

8. Anthranilate synthase, EC 4.1.3.27
   Chorismate + L-Glutamine => H+ + L-Glutamate + Anthranilate + Pyruvate  (cytoplasm)
   Genes: fig|222.450.peg.1343 and (fig|222.450.peg.1342 or fig|222.450.peg.1342 or fig|222.450.peg.1342)

9. Anthranilate phosphoribosyltransferase, EC 2.4.2.18
   Anthranilate + 5-Phospho-alpha-D-ribose 1-diphosphate => N-(5-Phospho-D-ribosyl)anthranilate + Diphosphate  (cytoplasm)
   Genes: fig|222.450.peg.1344

10. Phosphoribosylanthranilate isomerase (irreversible), EC 5.3.1.24
   N-(5-Phospho-D-ribosyl)anthranilate => 1-(2-Carboxyphenylamino)-1-deoxy-D-ribulose 5-phosphate  (cytoplasm)
   Genes: fig|222.450.peg.5447 or fig|222.450.peg.5447

11. Indole-3-glycerol-phosphate synthase, EC 4.1.1.48
   H+ + 1-(2-Carboxyphenylamino)-1-deoxy-D-ribulose 5-phosphate => C'-(3-Indolyl)-glycerol 3-phosphate + H2O + CO2  (cytoplasm)
   Genes: fig|222.450.peg.1345

12. Tryptophan synthase (indoleglycerol phosphate), EC 4.1.2.8, 4.2.1.20
   C'-(3-Indolyl)-glycerol 3-phosphate => Glyceraldehyde 3-phosphate + Indole  (cytoplasm)
   Genes: (fig|222.450.peg.3896 or fig|222.450.peg.402) and (fig|222.450.peg.401 or fig|222.450.peg.3897)

13. Tryptophanase (L-tryptophan), EC 4.1.99.1
   L-Tryptophan + H2O <=> Ammonium + Indole + Pyruvate  (cytoplasm)
   Genes: fig|222.450.peg.179

14. Tryptophan synthase (indole), EC 4.2.1.122, 4.2.1.20
   L-Serine + Indole => L-Tryptophan + H2O  (cytoplasm)
   Genes: (fig|222.450.peg.402 or fig|222.450.peg.3896) and (fig|222.450.peg.401 or fig|222.450.peg.3897)

15. Tryptophan synthase (indoleglycerol phosphate), EC 4.2.1.20
   L-Serine + C'-(3-Indolyl)-glycerol 3-phosphate => Glyceraldehyde 3-phosphate + L-Tryptophan + H2O  (cytoplasm)
   Genes: (fig|222.450.peg.402 or fig|222.450.peg.3896) and (fig|222.450.peg.401 or fig|222.450.peg.3897)

16. Phenylalanine transaminase, EC 2.6.1.57, 2.6.1.5, 2.6.1.9, 2.6.1.1
   2-Oxoglutarate + L-Phenylalanine <=> Phenylpyruvate + L-Glutamate  (cytoplasm)
   Genes: fig|222.450.peg.1603 or fig|222.450.peg.1108 or fig|222.450.peg.637 or fig|222.450.peg.5286 or fig|222.450.peg.4904 or fig|222.450.peg.4807 or fig|222.450.peg.4807 or fig|222.450.peg.4284 or fig|222.450.peg.4278 or fig|222.450.peg.3856 or fig|222.450.peg.3585 or fig|222.450.peg.3471 or fig|222.450.peg.3166 or fig|222.450.peg.3166 or fig|222.450.peg.2072 or fig|222.450.peg.1744 or fig|222.450.peg.233 or fig|222.450.peg.3831 or fig|222.450.peg.1507 or fig|222.450.peg.5501

17. Tyrosine transaminase, EC 2.6.1.57, 2.6.1.5, 2.6.1.9, 2.6.1.1
   2-Oxoglutarate + L-Tyrosine <=> 3-(4-Hydroxyphenyl)pyruvate + L-Glutamate  (cytoplasm)
   Genes: fig|222.450.peg.3831 or fig|222.450.peg.666

18. Prephenate dehydratase, EC 4.2.1.91, 4.2.1.51
   H+ + Prephenate <=> Phenylpyruvate + H2O + CO2  (cytoplasm)
   Genes: fig|222.450.peg.3977

19. Chorismate mutase, EC 5.4.99.5
   Chorismate => Prephenate  (cytoplasm)
   Genes: fig|222.450.peg.234

20. Prephenate dehydrogenase, EC 1.3.1.12
   NAD+ + Prephenate => 3-(4-Hydroxyphenyl)pyruvate + NADH + CO2  (cytoplasm)
   Genes: fig|222.450.peg.232

21. Quinate dehydrogenase (NADP)
   NADP+ + Quinate => 2 H+ + 3-Dehydroquinate + NADPH  (cytoplasm)
   Genes: fig|222.450.peg.2210

22. Quinate dehydrogenase, EC 1.1.1.24, 1.1.1.282
   NAD+ + Quinate => 2 H+ + 3-Dehydroquinate + NADH  (cytoplasm)
   Genes: fig|222.450.peg.2210

Genes: fig|222.450.peg.1102, fig|222.450.peg.3437, fig|222.450.peg.2210, fig|222.450.peg.179, fig|222.450.peg.402, fig|222.450.peg.3896, fig|222.450.peg.401, fig|222.450.peg.3897, fig|222.450.peg.231, fig|222.450.peg.1343, fig|222.450.peg.1342, fig|222.450.peg.1344, fig|222.450.peg.234, fig|222.450.peg.5465, fig|222.450.peg.1345, fig|222.450.peg.1090, fig|222.450.peg.57, fig|222.450.peg.4549, fig|222.450.peg.1603, fig|222.450.peg.1108, fig|222.450.peg.637, fig|222.450.peg.5286, fig|222.450.peg.4904, fig|222.450.peg.4807, fig|222.450.peg.4284, fig|222.450.peg.4278, fig|222.450.peg.3856, fig|222.450.peg.3585, fig|222.450.peg.3471, fig|222.450.peg.3166, fig|222.450.peg.2072, fig|222.450.peg.1744, fig|222.450.peg.233, fig|222.450.peg.3831, fig|222.450.peg.1507, fig|222.450.peg.5501, fig|222.450.peg.232, fig|222.450.peg.5447, fig|222.450.peg.666, fig|222.450.peg.1839, fig|222.450.peg.1840, fig|222.450.peg.3977